Glycerophospholipid metabolism in Helicobacter pylori Hp P 4 (part 2 of 2)
Subsystem of AGORA2 Helicobacter pylori Hp P 4, a genome-scale metabolic model of Helicobacter pylori Hp P 4, version 2.01. It holds 149 reactions and 34 genes.
Reactions are grouped by the subsystem they have in other AGORA2 strains.

81. Phosphatidylserine decarboxylase (n-C18:1) (PSD181), EC 4.1.1.65
   proton + phosphatidylserine (dioctadec-11-enoyl, n-C18:1) → Carbon dioxide + phosphatidylethanolamine (dioctadec-11-enoyl, n-C18:1)  (cytoplasm)
   Genes: WP_000226165.1
   MetaNetX MNXR69807

82. anteisopentadecanoyl-glycerol-3-phosphate O-acyltransferase (G3PATAI15), EC 2.3.1.15
   fa4coa,Anteiso-C15:0 CoA Anteisopentadecanoyl-CoA + Glycerol 3-phosphate + proton → 1-anteisopentadecanoyl-sn-glycerol 3-phosphate (12-methyl-tetradecanoyl, anteiso-C15) + Coenzyme A  (cytoplasm)
   Genes: WP_001874782.1 or (AYS44_RS01925 and AYS44_RS00360)
   MetaNetX MNXR28666

83. anteisopentadecanoyl-1-acylglycerol-3-phosphate O-acyltransferase (ACOAAGPATAI15), EC 2.3.1.51
   1-anteisopentadecanoyl-sn-glycerol 3-phosphate (12-methyl-tetradecanoyl, anteiso-C15) + fa4coa,Anteiso-C15:0 CoA Anteisopentadecanoyl-CoA → Coenzyme A + proton + 1,2-dianteisopentadecanoyl-sn-glycerol 3-phosphate (12-methyl-tetradecanoyl, anteiso-C15)  (cytoplasm)
   Genes: WP_000841244.1 or AYS44_RS07690
   MetaNetX MNXR28675

84. anteisopentadecanoyl-phosphatidate cytidylyltransferase (DASYNAI15), EC 2.7.7.41
   CTP + proton + 1,2-dianteisopentadecanoyl-sn-glycerol 3-phosphate (12-methyl-tetradecanoyl, anteiso-C15) → CDP-1,2-dianteisopentadecanoylglycerol (12-methyl-tetradecanoyl, anteiso-C15) + Diphosphate  (cytoplasm)
   Genes: AYS44_RS07875 or WP_000656951.1 or AYS44_RS01995
   MetaNetX MNXR80505

85. anteisopentadecanoyl-CDPdiacylglycerolsn-glycerol-3-phosphate 3-phosphatidyltransferase (PGSAAI15), EC 2.7.8.5
   CDP-1,2-dianteisopentadecanoylglycerol (12-methyl-tetradecanoyl, anteiso-C15) + Glycerol 3-phosphate → CMP + proton + Phosphatidylglycerophosphate (12-methyl-tetradecanoyl, anteiso-C15)  (cytoplasm)
   Genes: WP_001896835.1 or AYS44_RS03085
   MetaNetX MNXR28720

86. anteisopentadecanoyl-Phosphatidylglycerophosphate phosphohydrolase (PGPPAI15), EC 3.1.3.27
   Water + Phosphatidylglycerophosphate (12-methyl-tetradecanoyl, anteiso-C15) → Phosphatidylglycerol (12-methyl-tetradecanoyl, anteiso-C15) + hydrogenphosphate  (cytoplasm)
   Genes: AYS44_RS04485 or WP_000357123.1
   MetaNetX MNXR28726

87. anteisopentadecanoyl-CDPdiacylglycerol-serine O-phosphatidyltransferase (PSSAAI15), EC 2.7.8.8
   CDP-1,2-dianteisopentadecanoylglycerol (12-methyl-tetradecanoyl, anteiso-C15) + L-serine → CMP + proton + Phosphatidylserine (12-methyl-tetradecanoyl, anteiso-C15)  (cytoplasm)
   Genes: WP_001122223.1 or AYS44_RS02815
   MetaNetX MNXR28687

88. anteisopentadecanoyl-phosphatidylserine decarboxylase (PSDAI15), EC 4.1.1.65
   proton + Phosphatidylserine (12-methyl-tetradecanoyl, anteiso-C15) → Carbon dioxide + Phosphatidylethanolamine (12-methyl-tetradecanoyl, anteiso-C15)  (cytoplasm)
   Genes: WP_000226165.1
   MetaNetX MNXR28693

89. anteisoheptadecanoyl-glycerol-3-phosphate O-acyltransferase (G3PATAI17), EC 2.3.1.15
   fa12coa,Anteiso-C17:0 CoA Anteisoheptadecanoyl-CoA + Glycerol 3-phosphate → 1-anteisoheptadecanoyl-sn-glycerol 3-phosphate (14-methyl-hexadecanoyl, anteiso-C17) + Coenzyme A  (cytoplasm)
   Genes: WP_001874782.1 or (AYS44_RS00360 and AYS44_RS01925)
   MetaNetX MNXR28663

90. anteisoheptadecanoyl-1-acylglycerol-3-phosphate O-acyltransferase (ACOAAGPATAI17), EC 2.3.1.51
   1-anteisoheptadecanoyl-sn-glycerol 3-phosphate (14-methyl-hexadecanoyl, anteiso-C17) + fa12coa,Anteiso-C17:0 CoA Anteisoheptadecanoyl-CoA → Coenzyme A + 1,2-dianteisoheptadecanoyl-sn-glycerol 3-phosphate (14-methyl-hexadecanoyl, anteiso-C17)  (cytoplasm)
   Genes: WP_000841244.1 or AYS44_RS07690
   MetaNetX MNXR28671

91. anteisoheptadecanoyl-phosphatidate cytidylyltransferase (DASYNAI17), EC 2.7.7.41
   CTP + proton + 1,2-dianteisoheptadecanoyl-sn-glycerol 3-phosphate (14-methyl-hexadecanoyl, anteiso-C17) → CDP-1,2-dianteisoheptadecanoylglycerol (14-methyl-hexadecanoyl, anteiso-C17) + Diphosphate  (cytoplasm)
   Genes: AYS44_RS07875 or AYS44_RS01995 or WP_000656951.1
   MetaNetX MNXR80502

92. anteisoheptadecanoyl-CDPdiacylglycerolsn-glycerol-3-phosphate 3-phosphatidyltransferase (PGSAAI17), EC 2.7.8.5
   CDP-1,2-dianteisoheptadecanoylglycerol (14-methyl-hexadecanoyl, anteiso-C17) + Glycerol 3-phosphate → CMP + proton + Phosphatidylglycerophosphate (14-methyl-hexadecanoyl, anteiso-C17)  (cytoplasm)
   Genes: AYS44_RS03085 or WP_001896835.1
   MetaNetX MNXR28717

93. anteisoheptadecanoyl-Phosphatidylglycerophosphate phosphohydrolase (PGPPAI17), EC 3.1.3.27
   Water + Phosphatidylglycerophosphate (14-methyl-hexadecanoyl, anteiso-C17) → Phosphatidylglycerol (14-methyl-hexadecanoyl, anteiso-C17) + hydrogenphosphate  (cytoplasm)
   Genes: WP_000357123.1 or AYS44_RS04485
   MetaNetX MNXR28723

94. anteisoheptadecanoyl-CDPdiacylglycerol-serine O-phosphatidyltransferase (PSSAAI17), EC 2.7.8.8
   CDP-1,2-dianteisoheptadecanoylglycerol (14-methyl-hexadecanoyl, anteiso-C17) + L-serine → CMP + proton + Phosphatidylserine (14-methyl-hexadecanoyl, anteiso-C17)  (cytoplasm)
   Genes: AYS44_RS02815 or WP_001122223.1
   MetaNetX MNXR28684

95. anteisoheptadecanoyl-phosphatidylserine decarboxylase (PSDAI17), EC 4.1.1.65
   proton + Phosphatidylserine (14-methyl-hexadecanoyl, anteiso-C17) → Carbon dioxide + Phosphatidylethanolamine (14-methyl-hexadecanoyl, anteiso-C17)  (cytoplasm)
   Genes: WP_000226165.1
   MetaNetX MNXR28690

96. isotetradecanoyl-glycerol-3-phosphate O-acyltransferase (G3PATI14), EC 2.3.1.15
   Glycerol 3-phosphate + proton + fa1coa,Iso-C14:0 CoA Isotetradecanoyl-CoA → 1-isotetradecanoyl-sn-glycerol 3-phosphate (12-methyl-tridecanoyl, iso-C14) + Coenzyme A  (cytoplasm)
   Genes: WP_001874782.1 or (AYS44_RS00360 and AYS44_RS01925)
   MetaNetX MNXR28664

97. isotetradecanoyl-1-acylglycerol-3-phosphate O-acyltransferase (ACOAAGPATI14), EC 2.3.1.51
   1-isotetradecanoyl-sn-glycerol 3-phosphate (12-methyl-tridecanoyl, iso-C14) + fa1coa,Iso-C14:0 CoA Isotetradecanoyl-CoA → Coenzyme A + proton + 1,2-diisotetradecanoyl-sn-glycerol 3-phosphate (12-methyl-tridecanoyl, iso-C14)  (cytoplasm)
   Genes: AYS44_RS07690 or WP_000841244.1
   MetaNetX MNXR28673

98. isotetradecanoyl-phosphatidate cytidylyltransferase (DASYNI14), EC 2.7.7.41
   CTP + proton + 1,2-diisotetradecanoyl-sn-glycerol 3-phosphate (12-methyl-tridecanoyl, iso-C14) → CDP-1,2-diisotetradecanoylglycerol (12-methyl-tridecanoyl, iso-C14) + Diphosphate  (cytoplasm)
   Genes: AYS44_RS01995 or WP_000656951.1 or AYS44_RS07875
   MetaNetX MNXR80503

99. isotetradecanoyl-CDPdiacylglycerolsn-glycerol-3-phosphate 3-phosphatidyltransferase (PGSAI14), EC 2.7.8.5
   CDP-1,2-diisotetradecanoylglycerol (12-methyl-tridecanoyl, iso-C14) + Glycerol 3-phosphate → CMP + proton + Phosphatidylglycerophosphate (12-methyltridecanoyl, iso-C14)  (cytoplasm)
   Genes: AYS44_RS03085 or WP_001896835.1
   MetaNetX MNXR28718

100. isotetradecanoyl-Phosphatidylglycerophosphate phosphohydrolase (PGPPI14), EC 3.1.3.27
   Water + Phosphatidylglycerophosphate (12-methyltridecanoyl, iso-C14) → Phosphatidylglycerol (12-methyltridecanoyl, iso-C14) + hydrogenphosphate  (cytoplasm)
   Genes: AYS44_RS04485 or WP_000357123.1
   MetaNetX MNXR28724

101. isotetradecanoyl-CDPdiacylglycerol-serine O-phosphatidyltransferase (PSSAI14), EC 2.7.8.8
   CDP-1,2-diisotetradecanoylglycerol (12-methyl-tridecanoyl, iso-C14) + L-serine → CMP + proton + Phosphatidylserine (12-methyl-tridecanoyl, iso-C14)  (cytoplasm)
   Genes: WP_001122223.1 or AYS44_RS02815
   MetaNetX MNXR28685

102. isotetradecanoyl-phosphatidylserine decarboxylase (PSDI14), EC 4.1.1.65
   proton + Phosphatidylserine (12-methyl-tridecanoyl, iso-C14) → Carbon dioxide + Phosphatidylethanolamine (12-methyl-tridecanoyl, iso-C14)  (cytoplasm)
   Genes: WP_000226165.1
   MetaNetX MNXR28691

103. isopentadecanoyl-glycerol-3-phosphate O-acyltransferase (G3PATI15), EC 2.3.1.15
   Glycerol 3-phosphate + proton + fa3coa,Iso-C15:0 CoA Isopentadecanoyl-CoA → 1-isopentadecanoyl-sn-glycerol 3-phosphate (13-methyl-tetradecanoyl, iso-C15) + Coenzyme A  (cytoplasm)
   Genes: WP_001874782.1 or (AYS44_RS00360 and AYS44_RS01925)
   MetaNetX MNXR28665

104. isopentadecanoyl-1-acylglycerol-3-phosphate O-acyltransferase (ACOAAGPATI15), EC 2.3.1.51
   1-isopentadecanoyl-sn-glycerol 3-phosphate (13-methyl-tetradecanoyl, iso-C15) + fa3coa,Iso-C15:0 CoA Isopentadecanoyl-CoA → Coenzyme A + proton + 1,2-diisopentadecanoyl-sn-glycerol 3-phosphate (13-methyl-tetradecanoyl, iso-C15)  (cytoplasm)
   Genes: WP_000841244.1 or AYS44_RS07690
   MetaNetX MNXR28674

105. isopentadecanoyl-phosphatidate cytidylyltransferase (DASYNI15), EC 2.7.7.41
   CTP + proton + 1,2-diisopentadecanoyl-sn-glycerol 3-phosphate (13-methyl-tetradecanoyl, iso-C15) → CDP-1,2-diisopentadecanoylglycerol (13-methyl-tetradecanoyl, iso-C15) + Diphosphate  (cytoplasm)
   Genes: WP_000656951.1 or AYS44_RS01995 or AYS44_RS07875
   MetaNetX MNXR80504

106. isopentadecanoyl-CDPdiacylglycerolsn-glycerol-3-phosphate 3-phosphatidyltransferase (PGSAI15), EC 2.7.8.5
   CDP-1,2-diisopentadecanoylglycerol (13-methyl-tetradecanoyl, iso-C15) + Glycerol 3-phosphate → CMP + proton + Phosphatidylglycerophosphate (13-methyltetradecanoyl, iso-C15)  (cytoplasm)
   Genes: WP_001896835.1 or AYS44_RS03085
   MetaNetX MNXR28719

107. isopentadecanoyl-Phosphatidylglycerophosphate phosphohydrolase (PGPPI15), EC 3.1.3.27
   Water + Phosphatidylglycerophosphate (13-methyltetradecanoyl, iso-C15) → Phosphatidylglycerol (13-methyltetradecanoyl, iso-C15) + hydrogenphosphate  (cytoplasm)
   Genes: WP_000357123.1 or AYS44_RS04485
   MetaNetX MNXR28725

108. isopentadecanoyl-CDPdiacylglycerol-serine O-phosphatidyltransferase (PSSAI15), EC 2.7.8.8
   CDP-1,2-diisopentadecanoylglycerol (13-methyl-tetradecanoyl, iso-C15) + L-serine → CMP + proton + Phosphatidylserine (13-methyl-tetradecanoyl, iso-C15)  (cytoplasm)
   Genes: WP_001122223.1 or AYS44_RS02815
   MetaNetX MNXR28686

109. isopentadecanoyl-phosphatidylserine decarboxylase (PSDI15), EC 4.1.1.65
   proton + Phosphatidylserine (13-methyl-tetradecanoyl, iso-C15) → Carbon dioxide + Phosphatidylethanolamine (13-methyl-tetradecanoyl, iso-C15)  (cytoplasm)
   Genes: WP_000226165.1
   MetaNetX MNXR28692

110. isohexadecanoyl-glycerol-3-phosphate O-acyltransferase (G3PATI16), EC 2.3.1.15
   Glycerol 3-phosphate + proton + fa6coa,Iso-C16:0 CoA Isohexadecanoyl-CoA → 1-isohexadecanoyl-sn-glycerol 3-phosphate (14-methyl-pentadecanoyl, iso-C16) + Coenzyme A  (cytoplasm)
   Genes: WP_001874782.1 or (AYS44_RS01925 and AYS44_RS00360)
   MetaNetX MNXR28667

111. isohexadecanoyl-1-acylglycerol-3-phosphate O-acyltransferase (ACOAAGPATI16), EC 2.3.1.51
   1-isohexadecanoyl-sn-glycerol 3-phosphate (14-methyl-pentadecanoyl, iso-C16) + fa6coa,Iso-C16:0 CoA Isohexadecanoyl-CoA → Coenzyme A + proton + 1,2-diisohexadecanoyl-sn-glycerol 3-phosphate (14-methyl-pentadecanoyl, iso-C16)  (cytoplasm)
   Genes: WP_000841244.1 or AYS44_RS07690
   MetaNetX MNXR28676

112. isohexadecanoyl-phosphatidate cytidylyltransferase (DASYNI16), EC 2.7.7.41
   CTP + proton + 1,2-diisohexadecanoyl-sn-glycerol 3-phosphate (14-methyl-pentadecanoyl, iso-C16) → CDP-1,2-diisohexadecanoylglycerol (14-methyl-pentadecanoyl, iso-C16) + Diphosphate  (cytoplasm)
   Genes: WP_000656951.1 or AYS44_RS01995 or AYS44_RS07875
   MetaNetX MNXR80506

113. isohexadecanoyl-CDPdiacylglycerolsn-glycerol-3-phosphate 3-phosphatidyltransferase (PGSAI16), EC 2.7.8.5
   CDP-1,2-diisohexadecanoylglycerol (14-methyl-pentadecanoyl, iso-C16) + Glycerol 3-phosphate → CMP + proton + Phosphatidylglycerophosphate (14-methylpentadecanoyl, iso-C16)  (cytoplasm)
   Genes: AYS44_RS03085 or WP_001896835.1
   MetaNetX MNXR28721

114. isohexadecanoyl-Phosphatidylglycerophosphate phosphohydrolase (PGPPI16), EC 3.1.3.27
   Water + Phosphatidylglycerophosphate (14-methylpentadecanoyl, iso-C16) → Phosphatidylglycerol (14-methylpentadecanoyl, iso-C16) + hydrogenphosphate  (cytoplasm)
   Genes: WP_000357123.1 or AYS44_RS04485
   MetaNetX MNXR28727

115. isohexadecanoyl-CDPdiacylglycerol-serine O-phosphatidyltransferase (PSSAI16), EC 2.7.8.8
   CDP-1,2-diisohexadecanoylglycerol (14-methyl-pentadecanoyl, iso-C16) + L-serine → CMP + proton + Phosphatidylserine (14-methyl-pentadecanoyl, iso-C16)  (cytoplasm)
   Genes: AYS44_RS02815 or WP_001122223.1
   MetaNetX MNXR28688

116. isohexadecanoyl-phosphatidylserine decarboxylase (PSDI16), EC 4.1.1.65
   proton + Phosphatidylserine (14-methyl-pentadecanoyl, iso-C16) → Carbon dioxide + Phosphatidylethanolamine (14-methyl-pentadecanoyl, iso-C16)  (cytoplasm)
   Genes: WP_000226165.1
   MetaNetX MNXR28694

117. isoheptadecanoyl-glycerol-3-phosphate O-acyltransferase (G3PATI17), EC 2.3.1.15
   Glycerol 3-phosphate + fa11coa, Iso-C17:0 CoA Isoheptadecanoyl-CoA → 1-isoheptadecanoyl-sn-glycerol 3-phosphate (15-methyl-hexadecanoyl, iso-C17) + Coenzyme A  (cytoplasm)
   Genes: WP_001874782.1 or (AYS44_RS01925 and AYS44_RS00360)
   MetaNetX MNXR28662

118. isoheptadecanoyl-1-acylglycerol-3-phosphate O-acyltransferase (ACOAAGPATI17), EC 2.3.1.51
   1-isoheptadecanoyl-sn-glycerol 3-phosphate (15-methyl-hexadecanoyl, iso-C17) + fa11coa, Iso-C17:0 CoA Isoheptadecanoyl-CoA → Coenzyme A + 1,2-diisoheptadecanoyl-sn-glycerol 3-phosphate (15-methyl-hexadecanoyl, iso-C17)  (cytoplasm)
   Genes: WP_000841244.1 or AYS44_RS07690
   MetaNetX MNXR28672

119. isoheptadecanoyl-phosphatidate cytidylyltransferase (DASYNI17), EC 2.7.7.41
   CTP + proton + 1,2-diisoheptadecanoyl-sn-glycerol 3-phosphate (15-methyl-hexadecanoyl, iso-C17) → CDP-1,2-diisoheptadecanoylglycerol (15-methyl-hexadecanoyl, iso-C17) + Diphosphate  (cytoplasm)
   Genes: WP_000656951.1 or AYS44_RS01995 or AYS44_RS07875
   MetaNetX MNXR80501

120. isoheptadecanoyl-CDPdiacylglycerolsn-glycerol-3-phosphate 3-phosphatidyltransferase (PGSAI17), EC 2.7.8.5
   CDP-1,2-diisoheptadecanoylglycerol (15-methyl-hexadecanoyl, iso-C17) + Glycerol 3-phosphate → CMP + proton + Phosphatidylglycerophosphate (15-methyl-hexadecanoyl, iso-C17)  (cytoplasm)
   Genes: WP_001896835.1 or AYS44_RS03085
   MetaNetX MNXR28716

121. isoheptadecanoyl-Phosphatidylglycerophosphate phosphohydrolase (PGPPI17), EC 3.1.3.27
   Water + Phosphatidylglycerophosphate (15-methyl-hexadecanoyl, iso-C17) → Phosphatidylglycerol (15-methyl-hexadecanoyl, iso-C17) + hydrogenphosphate  (cytoplasm)
   Genes: WP_000357123.1 or AYS44_RS04485
   MetaNetX MNXR28722

122. isoheptadecanoyl-CDPdiacylglycerol-serine O-phosphatidyltransferase (PSSAI17), EC 2.7.8.8
   CDP-1,2-diisoheptadecanoylglycerol (15-methyl-hexadecanoyl, iso-C17) + L-serine → CMP + proton + Phosphatidylserine (15-methyl-hexadecanoyl, iso-C17)  (cytoplasm)
   Genes: WP_001122223.1 or AYS44_RS02815
   MetaNetX MNXR28683

123. isoheptadecanoyl-phosphatidylserine decarboxylase (PSDI17), EC 4.1.1.65
   proton + Phosphatidylserine (15-methyl-hexadecanoyl, iso-C17) → Carbon dioxide + Phosphatidylethanolamine (15-methyl-hexadecanoyl, iso-C17)  (cytoplasm)
   Genes: WP_000226165.1
   MetaNetX MNXR28689

124. Glycerol-3-Phosphate Dehydrogenase (NAD) (G3PD1), EC 1.1.1.94
   Glycerol 3-phosphate + Nicotinamide adenine dinucleotide ⇌ Dihydroxyacetone phosphate + proton + Nicotinamide adenine dinucleotide - reduced  (cytoplasm)
   Genes: AYS44_RS06400 or AYS44_RS06400
   MetaNetX MNXR2438

125. glycerol-3-phosphate dehydrogenase (NADP) (G3PD2), EC 1.1.1.94
   Glycerol 3-phosphate + Nicotinamide adenine dinucleotide phosphate → Dihydroxyacetone phosphate + proton + Nicotinamide adenine dinucleotide phosphate - reduced  (cytoplasm)
   Genes: AYS44_RS06400 or AYS44_RS06400
   Rhea 11099; KEGG R00844; MetaNetX MNXR99877

126. Phosphatidylserine syntase (n-C14:0) (PSSA140), EC 2.7.8.8
   CDP-1,2-ditetradecanoylglycerol + L-serine → CMP + proton + phosphatidylserine (ditetradecanoyl, n-C14:0)  (cytoplasm)
   Genes: AYS44_RS02815 or WP_001122223.1
   MetaNetX MNXR69813

127. Phosphatidylserine decarboxylase (n-C14:0) (PSD140), EC 4.1.1.65
   proton + phosphatidylserine (ditetradecanoyl, n-C14:0) → Carbon dioxide + phosphatidylethanolamine (ditetradecanoyl, n-C14:0)  (cytoplasm)
   Genes: WP_000226165.1
   MetaNetX MNXR69802

128. N-Acyl-L-amino-acid amidohydrolase (ALAAH)
   N-Acyl-L-amino acid + Water ⇌ R total + proton + L-2-Amino acid  (cytoplasm)
   Genes: WP_000992392.1

129. 6-carboxyhexanoate-CoA ligase (CHCOAL), EC 6.2.1.14
   ATP + Coenzyme A + Pimelate → AMP + Pimeloyl-CoA + Diphosphate  (cytoplasm)
   MetaNetX MNXR1141

130. Choline dehydrogenase (NADP) (CHOLDH)
   Choline + Nicotinamide adenine dinucleotide phosphate ⇌ betaine aldehyde + proton + Nicotinamide adenine dinucleotide phosphate - reduced  (cytoplasm)
   Genes: AYS44_RS00540 or AYS44_RS05090

131. diacylglycerol kinase (n-C12:0) (DAGK120), EC 2.7.1.107
   1,2-Diacyl-sn-glycerol (didodecanoyl, n-C12:0) + ATP → ADP + proton + 1,2-didodecanoyl-sn-glycerol 3-phosphate  (cytoplasm)
   Genes: WP_001279211.1 or AYS44_RS04300
   MetaNetX MNXR94179

132. diacylglycerol kinase (n-C14:0) (DAGK140), EC 2.7.1.107
   1,2-Diacyl-sn-glycerol (ditetradecanoyl, n-C14:0) + ATP → ADP + proton + 1,2-ditetradecanoyl-sn-glycerol 3-phosphate  (cytoplasm)
   Genes: WP_001279211.1 or AYS44_RS04300
   MetaNetX MNXR94180

133. diacylglycerol kinase (n-C14:1) (DAGK141), EC 2.7.1.107
   1,2-Diacyl-sn-glycerol (ditetradec-7-enoyl, n-C14:1) + ATP → ADP + proton + 1,2-ditetradec-7-enoyl-sn-glycerol 3-phosphate  (cytoplasm)
   Genes: AYS44_RS04300 or WP_001279211.1
   MetaNetX MNXR94181

134. diacylglycerol kinase (n-C16:0) (DAGK160), EC 2.7.1.107
   1,2-Diacyl-sn-glycerol (dihexadecanoyl, n-C16:0) + ATP → ADP + proton + 1,2-dihexadecanoyl-sn-glycerol 3-phosphate  (cytoplasm)
   Genes: WP_001279211.1 or AYS44_RS04300
   MetaNetX MNXR82117

135. diacylglycerol kinase (n-C16:1) (DAGK161), EC 2.7.1.107
   1,2-Diacyl-sn-glycerol (dihexadec-9-enoyl, n-C16:1) + ATP → ADP + proton + 1,2-dihexadec-9-enoyl-sn-glycerol 3-phosphate  (cytoplasm)
   Genes: WP_001279211.1 or AYS44_RS04300
   MetaNetX MNXR94182

136. diacylglycerol kinase (n-C18:0) (DAGK180), EC 2.7.1.107
   1,2-Diacyl-sn-glycerol (dioctadecanoyl, n-C18:0) + ATP → ADP + proton + 1,2-dioctadecanoyl-sn-glycerol 3-phosphate  (cytoplasm)
   Genes: WP_001279211.1 or AYS44_RS04300
   MetaNetX MNXR94183

137. diacylglycerol kinase (n-C18:1) (DAGK181), EC 2.7.1.107
   1,2-Diacyl-sn-glycerol (dioctadec-11-enoyl, n-C18:1) + ATP → ADP + proton + 1,2-dioctadec-11-enoyl-sn-glycerol 3-phosphate  (cytoplasm)
   Genes: AYS44_RS04300 or WP_001279211.1
   MetaNetX MNXR94184

138. Ethanolamine-Phosphate Cytidylyltransferase (EPCTX), EC 2.7.7.14
   (2-Aminoethyl)phosphonate + CTP + proton → CMP-2-aminoethylphosphonate + Diphosphate  (cytoplasm)
   Genes: AYS44_RS07635

139. Phosphatidylcholine:Sterol O-Acyltransferase (HMR_0634), EC 2.3.1.43
   cholesterol + Phosphatidylcholine → lysophosphatidylcholine + cholesterol ester  (cytoplasm)
   Genes: AYS44_RS03805 or WP_000491896.1
   Rhea 21207; KEGG R02114

140. Lysolecithin 2,3-acylmutase (LPCHOL23AM)
   2-Acyl-Sn-Glycero-3-Phosphocholine ⇌ lysophosphatidylcholine  (cytoplasm)
   Genes: WP_000688431.1 or AYS44_RS07340 or AYS44_RS01315

141. anteisoheptadecanoyl-Diacylglycerol kinase (IAHDGK), EC 2.7.1.107
   1,2-Dianteisoheptadecanoyl-sn-glycerol + ATP → ADP + proton + 1,2-dianteisoheptadecanoyl-sn-glycerol 3-phosphate (14-methyl-hexadecanoyl, anteiso-C17)  (cytoplasm)
   Genes: AYS44_RS04300 or WP_001279211.1
   MetaNetX MNXR28711

142. anteisopentadecanoyl-Diacylglycerol kinase (IAPDGK), EC 2.7.1.107
   1,2-Dianteisopentadecanoyl-sn-glycerol + ATP → ADP + proton + 1,2-dianteisopentadecanoyl-sn-glycerol 3-phosphate (12-methyl-tetradecanoyl, anteiso-C15)  (cytoplasm)
   Genes: WP_001279211.1 or AYS44_RS04300
   MetaNetX MNXR28714

143. isoheptadecanoyl-Diacylglycerol kinase (IHDGK), EC 2.7.1.107
   1,2-Diisoheptadecanoyl-sn-glycerol + ATP → ADP + proton + 1,2-diisoheptadecanoyl-sn-glycerol 3-phosphate (15-methyl-hexadecanoyl, iso-C17)  (cytoplasm)
   Genes: WP_001279211.1 or AYS44_RS04300
   MetaNetX MNXR28710

144. isohexadecanoyl-Diacylglycerol kinase (IHXDGK), EC 2.7.1.107
   1,2-Diisohexadecanoyl-sn-glycerol + ATP → ADP + proton + 1,2-diisohexadecanoyl-sn-glycerol 3-phosphate (14-methyl-pentadecanoyl, iso-C16)  (cytoplasm)
   Genes: WP_001279211.1 or AYS44_RS04300
   MetaNetX MNXR28715

145. isopentadecanoyl-Diacylglycerol kinase (IPDGK), EC 2.7.1.107
   1,2-Diisopentadecanoyl-sn-glycerol + ATP → ADP + proton + 1,2-diisopentadecanoyl-sn-glycerol 3-phosphate (13-methyl-tetradecanoyl, iso-C15)  (cytoplasm)
   Genes: AYS44_RS04300 or WP_001279211.1
   MetaNetX MNXR28713

146. isotetradecanoyl-Diacylglycerol kinase (ITDGK), EC 2.7.1.107
   1,2-Diisotetradecanoyl-sn-glycerol + ATP → ADP + proton + 1,2-diisotetradecanoyl-sn-glycerol 3-phosphate (12-methyl-tridecanoyl, iso-C14)  (cytoplasm)
   Genes: AYS44_RS04300 or WP_001279211.1
   MetaNetX MNXR28712

147. CTP:N-methylethanolamine-phosphate cytidylyltransferase (MEAPCT)
   N-methylethanolaminium phosphate(1-) + CTP + proton ⇌ CDP-N-methylethanolamine + Diphosphate  (cytoplasm)
   Genes: AYS44_RS03070

148. Phosphoethanolamine Cytidyltransferase (PETHCT), EC 2.7.7.14
   CTP + O-phosphonatoethanaminium(1-) + proton → CDP-ethanolamine(1-) + Diphosphate  (cytoplasm)
   Genes: AYS44_RS07635
   Rhea 24595; KEGG R02038; MetaNetX MNXR102498

149. Alkyl Acylglycerol Phosphoethanolamine Transferase (AGLPET)
   1-alkyl 2-acylglycerol + CDP-ethanolamine(1-) + proton → 1-alkyl 2-acylglycerol 3-phosphoethanolamine + CMP + Water  (cytoplasm)
   Genes: WP_000967084.1 or AYS44_RS03280